One subsystem of GCF_964239495.1 (pascalaldo/bigg_models_data), a genome-scale metabolic model of an organism or community that the file does not name: 124 reactions and 169 genes (part 2 of 2).
The model file names no subsystems; reactions are grouped by the subsystem or pathway that their identifiers have in BiGG, VMH, KEGG or MetaCyc, so a group may be only a fragment of its pathway.

62. L-leucine transport via ABC system
   ATP [cytosol] + H2O [cytosol] + L-Leucine [extracellular space] => ADP [cytosol] + H+ [cytosol] + L-Leucine [cytosol] + Phosphate [cytosol]
   Genes: CLOINNGCF_964239495_06565 or CLOINNGCF_964239495_06570 or CLOINNGCF_964239495_14870 or (CLOINNGCF_964239495_14500 and CLOINNGCF_964239495_14505 and CLOINNGCF_964239495_14510 and CLOINNGCF_964239495_14515 and CLOINNGCF_964239495_14520)
   Rhea 29807, 29808; MetaNetX MNXR101054

63. L leucine reversible transport via proton symport
   H+ [extracellular space] + L-Leucine [extracellular space] => H+ [cytosol] + L-Leucine [cytosol]
   Genes: CLOINNGCF_964239495_08450 or CLOINNGCF_964239495_19780 or (CLOINNGCF_964239495_08445 and CLOINNGCF_964239495_08450)
   MetaNetX MNXR101055

64. Tripeptide transport
   ATP [cytosol] + H2O [cytosol] + Lysine-glutamine-glycine tripeptide [extracellular space] => ADP [cytosol] + H+ [cytosol] + Lysine-glutamine-glycine tripeptide [cytosol] + Phosphate [cytosol]

65. MALTHPabc
   ATP [cytosol] + H2O [cytosol] + Maltoheptaose [extracellular space] => ADP [cytosol] + H+ [cytosol] + Maltoheptaose [cytosol] + Phosphate [cytosol]
   Genes: CLOINNGCF_964239495_08460
   MetaNetX MNXR101352

66. Maltohexaose transport via ABC system
   ATP [cytosol] + H2O [cytosol] + Maltohexaose [extracellular space] => ADP [cytosol] + H+ [cytosol] + Maltohexaose [cytosol] + Phosphate [cytosol]
   Genes: CLOINNGCF_964239495_08335
   MetaNetX MNXR101353

67. Maltotriose transport via ABC system, EC 3.6.3
   ATP [cytosol] + H2O [cytosol] + Maltotriose [extracellular space] => ADP [cytosol] + H+ [cytosol] + Maltotriose [cytosol] + Phosphate [cytosol]
   Genes: CLOINNGCF_964239495_08335
   MetaNetX MNXR101358

68. Maltose transport via ABC system, EC 3.6.3.19
   ATP [cytosol] + H2O [cytosol] + Maltose [extracellular space] => ADP [cytosol] + H+ [cytosol] + Maltose [cytosol] + Phosphate [cytosol]
   Genes: CLOINNGCF_964239495_08335 or CLOINNGCF_964239495_08350 or CLOINNGCF_964239495_08460 or (CLOINNGCF_964239495_08060 and CLOINNGCF_964239495_08065 and CLOINNGCF_964239495_12380)
   Rhea 22132, 22133; MetaNetX MNXR101362

69. Maltose transport via PEP:Pyr PTS
   Maltose [extracellular space] + Phosphoenolpyruvate [cytosol] => Maltose 6'-phosphate [cytosol] + Pyruvate [cytosol]
   Genes: (CLOINNGCF_964239495_16110 and CLOINNGCF_964239495_17565) or (CLOINNGCF_964239495_03160 and CLOINNGCF_964239495_05435 and CLOINNGCF_964239495_15575) or (CLOINNGCF_964239495_05435 and CLOINNGCF_964239495_09480 and CLOINNGCF_964239495_11415 and CLOINNGCF_964239495_15575)
   MetaNetX MNXR101363

70. Malate HNa lactate antiporter
   2 H+ [extracellular space] + L-Lactate [cytosol] + L-Malate [extracellular space] + Sodium [cytosol] => 2 H+ [cytosol] + L-Lactate [extracellular space] + L-Malate [cytosol] + Sodium [extracellular space]
   Genes: CLOINNGCF_964239495_11745
   MetaNetX MNXR101369

71. Na+/malate symporter
   L-Malate [extracellular space] + Sodium [extracellular space] => L-Malate [periplasm] + Sodium [periplasm]
   MetaNetX MNXR101368

72. D-mannose transport via PEP:Pyr PTS
   D-Mannose [extracellular space] + Phosphoenolpyruvate [cytosol] => D-Mannose 6-phosphate [cytosol] + Pyruvate [cytosol]
   Genes: (CLOINNGCF_964239495_03010 and CLOINNGCF_964239495_05120) or (CLOINNGCF_964239495_12465 and CLOINNGCF_964239495_14375) or (CLOINNGCF_964239495_12470 and CLOINNGCF_964239495_14405) or (CLOINNGCF_964239495_05035 and CLOINNGCF_964239495_05435 and CLOINNGCF_964239495_15575) or (CLOINNGCF_964239495_05435 and CLOINNGCF_964239495_11395 and CLOINNGCF_964239495_15575) or (CLOINNGCF_964239495_05435 and CLOINNGCF_964239495_11400 and CLOINNGCF_964239495_15575) or (CLOINNGCF_964239495_05435 and CLOINNGCF_964239495_11405 and CLOINNGCF_964239495_15575) or (CLOINNGCF_964239495_13005 and CLOINNGCF_964239495_16285 and CLOINNGCF_964239495_16290) or (CLOINNGCF_964239495_04300 and CLOINNGCF_964239495_04805 and CLOINNGCF_964239495_05240 and CLOINNGCF_964239495_11660) or (CLOINNGCF_964239495_04705 and CLOINNGCF_964239495_16910 and CLOINNGCF_964239495_17480 and CLOINNGCF_964239495_18160) or (CLOINNGCF_964239495_05435 and CLOINNGCF_964239495_09480 and CLOINNGCF_964239495_12465 and CLOINNGCF_964239495_15575) or (CLOINNGCF_964239495_13265 and CLOINNGCF_964239495_13275 and CLOINNGCF_964239495_13280 and CLOINNGCF_964239495_13285)
   MetaNetX MNXR101401

73. L-Methionine S-oxide transport via ABC system
   ATP [cytosol] + H2O [cytosol] + L-Methionine Sulfoxide [extracellular space] => ADP [cytosol] + H+ [cytosol] + L-Methionine Sulfoxide [cytosol] + Phosphate [cytosol]
   Genes: CLOINNGCF_964239495_13110

74. L-Methionine R-oxide transport via ABC system
   ATP [cytosol] + H2O [cytosol] + L-methionine-R-sulfoxide [extracellular space] => ADP [cytosol] + H+ [cytosol] + L-methionine-R-sulfoxide [cytosol] + Phosphate [cytosol]
   Genes: CLOINNGCF_964239495_13110

75. L methionine S oxide transport via ABC system
   ATP [cytosol] + H2O [cytosol] + L Methionine S oxide [extracellular space] => ADP [cytosol] + H+ [cytosol] + L Methionine S oxide [cytosol] + Phosphate [cytosol]
   Genes: CLOINNGCF_964239495_13100 or CLOINNGCF_964239495_14870
   MetaNetX MNXR101482

76. L-methionine transport via ABC system
   ATP [cytosol] + H2O [cytosol] + L-Methionine [extracellular space] => ADP [cytosol] + H+ [cytosol] + L-Methionine [cytosol] + Phosphate [cytosol]
   Genes: CLOINNGCF_964239495_05380 or CLOINNGCF_964239495_06565 or CLOINNGCF_964239495_06570 or CLOINNGCF_964239495_13100 or CLOINNGCF_964239495_14870 or (CLOINNGCF_964239495_05380 and CLOINNGCF_964239495_13110) or (CLOINNGCF_964239495_13100 and CLOINNGCF_964239495_13105)
   Rhea 29779, 29780; MetaNetX MNXR101489

77. Magnesium transport in/out via permease (no H+)
   Magnesium [cytosol] <=> Magnesium [extracellular space]
   Genes: CLOINNGCF_964239495_10450 or CLOINNGCF_964239495_12710 or CLOINNGCF_964239495_14650 or CLOINNGCF_964239495_15440 or CLOINNGCF_964239495_17860
   Rhea 29827, 29828; MetaNetX MNXR101507

78. Mannitol transport via PEP:Pyr PTS
   D-Mannitol [extracellular space] + Phosphoenolpyruvate [cytosol] => D-Mannitol 1-phosphate [cytosol] + Pyruvate [cytosol]
   Genes: CLOINNGCF_964239495_18320 or (CLOINNGCF_964239495_05435 and CLOINNGCF_964239495_15575) or (CLOINNGCF_964239495_05435 and CLOINNGCF_964239495_15575 and CLOINNGCF_964239495_18315) or (CLOINNGCF_964239495_05435 and CLOINNGCF_964239495_15575 and CLOINNGCF_964239495_18320)
   MetaNetX MNXR101677

79. Manganese transport via ABC system, EC 3.6.3.35
   ATP [cytosol] + H2O [cytosol] + Manganese [extracellular space] => ADP [cytosol] + H+ [cytosol] + Manganese [cytosol] + Phosphate [cytosol]
   Genes: CLOINNGCF_964239495_03705 or CLOINNGCF_964239495_05565
   Rhea 17365, 17366; MetaNetX MNXR101680

80. Methanesulfonate transport via ABC system
   ATP [cytosol] + H2O [cytosol] + Methanesulfonate [extracellular space] => ADP [cytosol] + H+ [cytosol] + Methanesulfonate [cytosol] + Phosphate [cytosol]
   Genes: CLOINNGCF_964239495_13375
   MetaNetX MNXR101741

81. Sodium proton antiporter (H:NA is 2)
   2 H+ [extracellular space] + Sodium [cytosol] => 2 H+ [cytosol] + Sodium [extracellular space]
   Genes: CLOINNGCF_964239495_17190
   Rhea 29251, 29252; MetaNetX MNXR101915

82. Phosphate transport via ABC system, EC 3.6.3.27
   ATP [cytosol] + H2O [cytosol] + Phosphate [extracellular space] => ADP [cytosol] + H+ [cytosol] + 2 Phosphate [cytosol]
   Genes: CLOINNGCF_964239495_01820 or CLOINNGCF_964239495_01825 or CLOINNGCF_964239495_01830 or CLOINNGCF_964239495_04600 or CLOINNGCF_964239495_15750 or (CLOINNGCF_964239495_01820 and CLOINNGCF_964239495_01835)
   Rhea 24440, 24441; MetaNetX MNXR102870

83. Tripeptide Opp3 transport
   ATP [cytosol] + H2O [cytosol] + Proline-histidine-glutamine tripeptide [extracellular space] => ADP [cytosol] + H+ [cytosol] + Phosphate [cytosol] + Proline-histidine-glutamine tripeptide [cytosol]
   Genes: CLOINNGCF_964239495_14480

84. L-proline transport via ABC system
   ATP [cytosol] + H2O [cytosol] + L-Proline [extracellular space] => ADP [cytosol] + H+ [cytosol] + Phosphate [cytosol] + L-Proline [cytosol]
   Genes: CLOINNGCF_964239495_03975 or CLOINNGCF_964239495_06565 or CLOINNGCF_964239495_06570 or CLOINNGCF_964239495_14870 or (CLOINNGCF_964239495_03980 and CLOINNGCF_964239495_16065)
   Rhea 29815, 29816; MetaNetX MNXR103210

85. Putrescine transport via ABC system, EC 3.6.3.31
   ATP [cytosol] + H2O [cytosol] + Putrescine [extracellular space] => ADP [cytosol] + H+ [cytosol] + Phosphate [cytosol] + Putrescine [cytosol]
   Genes: CLOINNGCF_964239495_08655 or CLOINNGCF_964239495_11810 or (CLOINNGCF_964239495_11810 and CLOINNGCF_964239495_14970) or (CLOINNGCF_964239495_11910 and CLOINNGCF_964239495_14970) or (CLOINNGCF_964239495_14970 and CLOINNGCF_964239495_14975 and CLOINNGCF_964239495_14980)
   Rhea 29995, 29996; MetaNetX MNXR103338

86. Agmatine/putrescine antiporter (periplasm)
   Agmatine [periplasm] + Putrescine [cytosol] <=> Agmatine [cytosol] + Putrescine [periplasm]
   MetaNetX MNXR95553

87. Riboflavin transport in via proton symport
   H+ [extracellular space] + Riboflavin C17H20N4O6 [extracellular space] => H+ [cytosol] + Riboflavin C17H20N4O6 [cytosol]
   Genes: CLOINNGCF_964239495_15040 or (CLOINNGCF_964239495_11850 and CLOINNGCF_964239495_11855 and CLOINNGCF_964239495_11860)
   MetaNetX MNXR104030

88. Salicin transport via PEP:Pyr PTS
   Phosphoenolpyruvate [cytosol] + Salicin [extracellular space] => Pyruvate [cytosol] + Salicin 6-phosphate [cytosol]
   Genes: CLOINNGCF_964239495_16110 or (CLOINNGCF_964239495_05435 and CLOINNGCF_964239495_15575) or (CLOINNGCF_964239495_05435 and CLOINNGCF_964239495_11880 and CLOINNGCF_964239495_15575)
   MetaNetX MNXR104266

89. Tripeptide transport
   ATP [cytosol] + H2O [cytosol] + Serine-glutamine-glycine tripeptide [extracellular space] => ADP [cytosol] + H+ [cytosol] + Phosphate [cytosol] + Serine-glutamine-glycine tripeptide [cytosol]
   Genes: CLOINNGCF_964239495_14480

90. Siderophore Mediated Iron Acquisition: Staphyloferrin B transport via ABC
   ATP [cytosol] + H2O [cytosol] + Iron bound extracellular staphyloferrin A [extracellular space] => ADP [cytosol] + Fe2+ [cytosol] + H+ [cytosol] + Phosphate [cytosol] + Staphyloferrin A [cytosol]
   Genes: CLOINNGCF_964239495_01205

91. Siderophore Mediated Iron Acquisition: Staphyloferrin A export
   ATP [cytosol] + H2O [cytosol] + Staphyloferrin A [cytosol] => ADP [cytosol] + H+ [cytosol] + Phosphate [cytosol] + Staphyloferrin A [extracellular space]
   Genes: CLOINNGCF_964239495_01205

92. STFRNAt
   Staphyloferrin A [cytosol] => Staphyloferrin A [extracellular space]
   Genes: CLOINNGCF_964239495_15005

93. Sulfate transport in via proton symport
   H+ [extracellular space] + Sulfate [extracellular space] => H+ [cytosol] + Sulfate [cytosol]
   Genes: CLOINNGCF_964239495_14140
   Rhea 28574, 28575; MetaNetX MNXR104466

94. Spermidine transport via ABC system, EC 3.6.3.31
   ATP [cytosol] + H2O [cytosol] + Spermidine [extracellular space] => ADP [cytosol] + H+ [cytosol] + Phosphate [cytosol] + Spermidine [cytosol]
   Genes: CLOINNGCF_964239495_08655 or CLOINNGCF_964239495_14970 or CLOINNGCF_964239495_14980 or (CLOINNGCF_964239495_11810 and CLOINNGCF_964239495_14970) or (CLOINNGCF_964239495_11910 and CLOINNGCF_964239495_14970)
   Rhea 29999, 30000; MetaNetX MNXR104494

95. Sucrose transport via PEP:Pyr PTS
   Phosphoenolpyruvate [cytosol] + Sucrose [extracellular space] => Pyruvate [cytosol] + Sucrose 6-phosphate [cytosol]
   Genes: CLOINNGCF_964239495_09480 or (CLOINNGCF_964239495_05435 and CLOINNGCF_964239495_15575) or (CLOINNGCF_964239495_05435 and CLOINNGCF_964239495_15575 and CLOINNGCF_964239495_18210)
   MetaNetX MNXR104643

96. Sulfoacetate transport via ABC system
   ATP [cytosol] + H2O [cytosol] + Sulfoacetate [extracellular space] => ADP [cytosol] + H+ [cytosol] + Phosphate [cytosol] + Sulfoacetate [cytosol]
   Genes: CLOINNGCF_964239495_13375
   MetaNetX MNXR104645

97. Sulfate transport via ABC system, EC 3.6.3.25
   ATP [cytosol] + H2O [cytosol] + Sulfate [extracellular space] => ADP [cytosol] + H+ [cytosol] + Phosphate [cytosol] + Sulfate [cytosol]
   Genes: CLOINNGCF_964239495_08655 or CLOINNGCF_964239495_11810 or CLOINNGCF_964239495_16845
   Rhea 10192, 10193; MetaNetX MNXR104655

98. Sulfur diffusion
   Sulfur [extracellular space] <=> Sulfur [cytosol]
   Genes: none (spontaneous)
   MetaNetX MNXR138845

99. Trehalose transport via PEP:Pyr PTS, EC 2.7.1.69
   Phosphoenolpyruvate [cytosol] + Trehalose [extracellular space] => Pyruvate [cytosol] + Alpha,alpha'-Trehalose 6-phosphate [cytosol]
   Genes: CLOINNGCF_964239495_05435 and CLOINNGCF_964239495_15575
   MetaNetX MNXR104931

100. Uracil transport in via proton symport
   H+ [extracellular space] + Uracil [extracellular space] => H+ [cytosol] + Uracil [cytosol]
   Genes: CLOINNGCF_964239495_13795
   Rhea 29239, 29240; MetaNetX MNXR105148

101. L-valine transport via ABC system
   ATP [cytosol] + H2O [cytosol] + L-Valine [extracellular space] => ADP [cytosol] + H+ [cytosol] + Phosphate [cytosol] + L-Valine [cytosol]
   Genes: CLOINNGCF_964239495_06565 or CLOINNGCF_964239495_06570 or CLOINNGCF_964239495_14870 or (CLOINNGCF_964239495_14500 and CLOINNGCF_964239495_14505 and CLOINNGCF_964239495_14510 and CLOINNGCF_964239495_14515 and CLOINNGCF_964239495_14520)
   Rhea 29803, 29804; MetaNetX MNXR105187

102. L valine reversible transport via proton symport
   H+ [extracellular space] + L-Valine [extracellular space] => H+ [cytosol] + L-Valine [cytosol]
   Genes: CLOINNGCF_964239495_08450 or CLOINNGCF_964239495_19780 or (CLOINNGCF_964239495_08445 and CLOINNGCF_964239495_08450)
   MetaNetX MNXR105188

103. Xanthine transport in via proton symport
   H+ [extracellular space] + Xanthine [extracellular space] => H+ [cytosol] + Xanthine [cytosol]
   Genes: CLOINNGCF_964239495_03685
   Rhea 29663, 29664; MetaNetX MNXR105227

104. D-xylose transport via ABC system
   ATP [cytosol] + H2O [cytosol] + D-Xylose [extracellular space] => ADP [cytosol] + H+ [cytosol] + Phosphate [cytosol] + D-Xylose [cytosol]
   Genes: (CLOINNGCF_964239495_00820 and CLOINNGCF_964239495_00830) or (CLOINNGCF_964239495_15585 and CLOINNGCF_964239495_15590 and CLOINNGCF_964239495_15595)
   Rhea 29899, 29900; MetaNetX MNXR105268

105. D-xylose transport in via proton symport
   H+ [extracellular space] + D-Xylose [extracellular space] => H+ [cytosol] + D-Xylose [cytosol]
   Genes: CLOINNGCF_964239495_08355
   Rhea 28959, 28960; MetaNetX MNXR105271

106. Zinc transport via ABC system, EC 3.6.3.5
   ATP [cytosol] + H2O [cytosol] + Zinc [extracellular space] => ADP [cytosol] + H+ [cytosol] + Phosphate [cytosol] + Zinc [cytosol]
   Genes: CLOINNGCF_964239495_10415 or CLOINNGCF_964239495_10785 or CLOINNGCF_964239495_13220 or CLOINNGCF_964239495_15635 or CLOINNGCF_964239495_18355 or (CLOINNGCF_964239495_09550 and CLOINNGCF_964239495_13220) or (CLOINNGCF_964239495_15605 and CLOINNGCF_964239495_18355)
   Rhea 29795, 29796; MetaNetX MNXR105281

107. Facilitated diffusion
   Folate [extracellular space] => Folate [cytosol]
   Genes: CLOINNGCF_964239495_11850 and CLOINNGCF_964239495_11855 and CLOINNGCF_964239495_11860
   MetaNetX MNXR105408

108. Acetoin transport via ABC system
   R Acetoin [extracellular space] + ATP [cytosol] + H2O [cytosol] => R Acetoin [cytosol] + ADP [cytosol] + H+ [cytosol] + Phosphate [cytosol]
   Genes: CLOINNGCF_964239495_00080 or (CLOINNGCF_964239495_03195 and CLOINNGCF_964239495_16800 and CLOINNGCF_964239495_19135)
   MetaNetX MNXR95424

109. Acetoin efflux  via ABC system
   R Acetoin [cytosol] + ATP [cytosol] + H2O [cytosol] => R Acetoin [extracellular space] + ADP [cytosol] + H+ [cytosol] + Phosphate [cytosol]
   Genes: CLOINNGCF_964239495_03195 and CLOINNGCF_964239495_16800 and CLOINNGCF_964239495_19135
   MetaNetX MNXR95425

110. Choline transport via ABC system
   ATP [cytosol] + Choline [extracellular space] + H2O [cytosol] => ADP [cytosol] + Choline [cytosol] + H+ [cytosol] + Phosphate [cytosol]
   Genes: CLOINNGCF_964239495_03975 or CLOINNGCF_964239495_10095 or CLOINNGCF_964239495_15205 or (CLOINNGCF_964239495_03975 and CLOINNGCF_964239495_13735 and CLOINNGCF_964239495_13740)
   Rhea 38715, 38716; MetaNetX MNXR96691

111. T00114b
   ATP [cytosol] + Choline [cytosol] + H2O [cytosol] => ADP [cytosol] + Choline [extracellular space] + H+ [cytosol] + Phosphate [cytosol]

112. Cobalt (Co+2) transport via diffusion (extracellular to cytoplasm)
   Co2+ [cytosol] <=> Co2+ [extracellular space]
   Genes: CLOINNGCF_964239495_10450 or CLOINNGCF_964239495_12710 or CLOINNGCF_964239495_14650
   Rhea 28578, 28579; MetaNetX MNXR96821

113. Cobalt transport via ABC system
   ATP [cytosol] + Co2+ [extracellular space] + H2O [cytosol] => ADP [cytosol] + Co2+ [cytosol] + H+ [cytosol] + Phosphate [cytosol]
   Genes: CLOINNGCF_964239495_07910 or (CLOINNGCF_964239495_15605 and CLOINNGCF_964239495_18355) or (CLOINNGCF_964239495_11850 and CLOINNGCF_964239495_11855 and CLOINNGCF_964239495_11860)
   Rhea 32779, 32780; MetaNetX MNXR96862

114. Copper transport via ABC system, EC 3.6.3.4
   ATP [cytosol] + Copper [extracellular space] + H2O [cytosol] => ADP [cytosol] + Copper [cytosol] + H+ [cytosol] + Phosphate [cytosol]
   Genes: CLOINNGCF_964239495_08210 or CLOINNGCF_964239495_11360
   Rhea 10376, 10377; MetaNetX MNXR96952

115. Copper export via ATPase, EC 3.6.3.4
   ATP [cytosol] + Copper [cytosol] + H2O [cytosol] => ADP [cytosol] + Copper [extracellular space] + H+ [cytosol] + Phosphate [cytosol]
   Genes: CLOINNGCF_964239495_08585 or CLOINNGCF_964239495_11360
   Rhea 10376, 10377; MetaNetX MNXR96950

116. D-methionine transport via ABC system
   ATP [cytosol] + H2O [cytosol] + D-Methionine [extracellular space] => ADP [cytosol] + H+ [cytosol] + D-Methionine [cytosol] + Phosphate [cytosol]
   Genes: CLOINNGCF_964239495_05380 or CLOINNGCF_964239495_13100 or CLOINNGCF_964239495_14870 or (CLOINNGCF_964239495_05365 and CLOINNGCF_964239495_13110) or (CLOINNGCF_964239495_05380 and CLOINNGCF_964239495_13110) or (CLOINNGCF_964239495_13100 and CLOINNGCF_964239495_13105)
   Rhea 29767, 29768; MetaNetX MNXR101472

117. Methionine antiporter
   H+ [extracellular space] + D-Methionine [cytosol] => H+ [cytosol] + D-Methionine [extracellular space]
   Genes: CLOINNGCF_964239495_05320

118. Nickel transport via ABC system, EC 3.6.3.24
   ATP [cytosol] + H2O [cytosol] + Nickel [extracellular space] => ADP [cytosol] + H+ [cytosol] + Nickel [cytosol] + Phosphate [cytosol]
   Genes: CLOINNGCF_964239495_05365 or CLOINNGCF_964239495_10785 or CLOINNGCF_964239495_18355 or (CLOINNGCF_964239495_15605 and CLOINNGCF_964239495_18355)
   Rhea 15557, 15558; MetaNetX MNXR101959

119. Nickel transport in/out via permease(noH+)
   Nickel [cytosol] <=> Nickel [extracellular space]
   Genes: CLOINNGCF_964239495_12710
   Rhea 29831, 29832; MetaNetX MNXR101958

120. D-ribose transport via ABC system, EC 3.6.3.17
   ATP [cytosol] + H2O [cytosol] + D-Ribose [extracellular space] => ADP [cytosol] + H+ [cytosol] + Phosphate [cytosol] + D-Ribose [cytosol]
   Genes: CLOINNGCF_964239495_00820 or CLOINNGCF_964239495_08460 or CLOINNGCF_964239495_09550 or (CLOINNGCF_964239495_00820 and CLOINNGCF_964239495_00825) or (CLOINNGCF_964239495_00820 and CLOINNGCF_964239495_12395) or (CLOINNGCF_964239495_00820 and CLOINNGCF_964239495_00830 and CLOINNGCF_964239495_12395) or (CLOINNGCF_964239495_08060 and CLOINNGCF_964239495_08065 and CLOINNGCF_964239495_12380)
   Rhea 29903, 29904; MetaNetX MNXR104034

121. D ribose transport out via ABC system
   ATP [cytosol] + H2O [cytosol] + D-Ribose [cytosol] => ADP [cytosol] + H+ [cytosol] + Phosphate [cytosol] + D-Ribose [extracellular space]
   Genes: CLOINNGCF_964239495_00820 and CLOINNGCF_964239495_12395
   Rhea 29903, 29904; MetaNetX MNXR104035

Boundary reactions, extracellular space, both ways: Coenzyme A; Chloride.

Boundary reactions, cytosol, both ways: Hydrogen.

Subsystem: Transport